De Novo Triacylglycerol Biosynthesis TG(20:1(11Z)/18:0/24:1(15Z)) (SMP0022617, PW023492)

Organism: Homo sapiens
Category: Metabolite Pathway / Metabolic

Description:
A triglyceride (TG, triacylglycerol, TAG, or triacylglyceride) is an ester derived from glycerol and three fatty acids. Triglycerides are the main constituents of body fat in humans and other animals, as well as vegetable fat. They are also present in the blood to enable the bidirectional transference of adipose fat and blood glucose from the liver, and are a major component of human skin oils. (Wikipedia) De novo biosynthesis of triglycerides is also known as the phosphatidic acid pathway, and it is mainly associated with the liver and adipose tissue. All membrane-localized enzymes are coloured dark green in the image. First, dihydroxyacetone phosphate (or glycerone phosphate) from glycolysis is used by the cytosolic enzyme glycerol-3-phosphate dehydrogenase [NAD(+)] to synthesize sn-glycerol 3-phosphate. Second, the mitochondrial outer membrane enzyme glycerol-3-phosphate acyltransferase esterifies an acyl-group to the sn-1 position of sn-glycerol 3-phosphate to form 1-acyl-sn-glycerol 3-phosphate (lysophosphatidic acid or LPA). The next three steps are localized to the endoplasmic reticulum membrane. The enzyme 1-acyl-sn-glycerol-3-phosphate acyltransferase converts LPA into phosphatidic acid (1,2-diacyl-sn-glycerol 3-phosphate) by esterifying an acyl-group to the sn-2 position of the glycerol backbone. Next, magnesium-dependent phosphatidate phosphatase catalyzes the conversion of phosphatidic acid into diacylglycerol. Last, the enzyme diacylglycerol O-acyltransferase synthesizes triacylglycerol from diacylglycerol and a fatty acyl-CoA.

Reactions:
1. NADH + Dihydroxyacetone phosphate + Hydrogen Ion => NAD + Glycerol 3-phosphate; catalyst: Glycerol-3-phosphate dehydrogenase [NAD(+)], cytoplasmic (GPD1)
2. Gondoyl-CoA + Glycerol 3-phosphate => Coenzyme A + LPA(20:1(11Z)/0:0); catalyst: Glycerol-3-phosphate acyltransferase 1, mitochondrial (GPAM)
3. Stearoyl-CoA + LPA(20:1(11Z)/0:0) => Coenzyme A + PA(20:1(11Z)/18:0); catalyst: 1-acyl-sn-glycerol-3-phosphate acyltransferase alpha (AGPAT1)
4. Water + PA(20:1(11Z)/18:0) => DG(20:1(11Z)/18:0/0:0) + Phosphate; catalyst: Phosphatidate phosphatase LPIN1 (LPIN1)
5. Nervonoyl-CoA + DG(20:1(11Z)/18:0/0:0) => Coenzyme A + TG(20:1(11Z)/18:0/24:1(15Z)); catalyst: Diacylglycerol O-acyltransferase 1 (DGAT1)

Linked pathways:
Glycolysis via Dihydroxyacetone phosphate

Proteins:
Glycerol-3-phosphate acyltransferase 1, mitochondrial (GPAM, Q9HCL2); Glycerol-3-phosphate dehydrogenase [NAD(+)], cytoplasmic (GPD1, P21695); 1-acyl-sn-glycerol-3-phosphate acyltransferase alpha (AGPAT1, Q99943); Diacylglycerol O-acyltransferase 1 (DGAT1, O75907); Phosphatidate phosphatase LPIN1 (LPIN1, Q14693)

Metabolites:
Coenzyme A; DG(20:1(11Z)/18:0/0:0); Dihydroxyacetone phosphate; Glycerol 3-phosphate; Gondoyl-CoA; Hydrogen Ion; LPA(20:1(11Z)/0:0); NAD; NADH; Nervonoyl-CoA; PA(20:1(11Z)/18:0); Phosphate; Stearoyl-CoA; TG(20:1(11Z)/18:0/24:1(15Z)); Water

References:
PMID 18238778, PMID 21873652, PMID 16214399, PMID 8944226, PMID 24549054, PMID 7772607, PMID 14702039, PMID 17974005